One subsystem of Results_151012_ethanol_0.25_iMM904_NADcorrected_1127_FTHFLm (tlawrence3/Tasmanian-Devil), a genome-scale metabolic model of Saccharomyces cerevisiae S288C: 8 reactions and 6 genes.
The model file names no subsystems; reactions are grouped by the subsystem or pathway that their identifiers have in BiGG, VMH, KEGG or MetaCyc, so a group may be only a fragment of its pathway.

- L 2 Aminoadipate + ATP + H + Nicotinamide adenine dinucleotide reduced -> L 2 Aminoadipate 6 semialdehyde + AMP + NAD+ + Diphosphate in the cytosol. L aminoadipate semialdehyde dehydrogenase  NADH (EC 1.2.1.31), encoded by LYS2 and LYS5.
- L 2 Aminoadipate 6 semialdehyde + L_Glutamate + H + Nicotinamide adenine dinucleotide phosphate reduced <-> H2O + NADP+ + L_Saccharopine in the cytosol. Saccharopine dehydrogenase  NADP  L glutamate forming (EC 1.5.1.10, 1.5.1.9), encoded by LYS9.
- H2O + NAD+ + L_Saccharopine <-> 2_Oxoglutarate + H + L_Lysine + Nicotinamide adenine dinucleotide reduced in the cytosol. Saccharopine dehydrogenase  NAD  L lysine forming (EC 1.5.1.7), encoded by LYS1.
- 2 Hydroxybutane 1 2 4 tricarboxylate <-> But 1 ene 1 2 4 tricarboxylate + H2O in the mitochondrion. 2 methylcitrate dehydratase  mitochondrial, no gene assigned.
- But 1 ene 1 2 4 tricarboxylate + H2O <-> Homoisocitrate in the mitochondrion. Homoacontinate hydratase  mitochondrial (EC 4.2.1.114, 4.2.1.36), encoded by LYS4.
- Homoisocitrate + NAD+ <-> H + Nicotinamide adenine dinucleotide reduced + Oxaloglutarate in the mitochondrion. Homoisocitrate dehydrogenase (EC 1.1.1.155, 1.1.1.286, 1.1.1.87), encoded by LYS12.
- H + Oxaloglutarate <-> 2_Oxoadipate + CO2 in the mitochondrion. Non enzymatic reaction (EC 1.1.1.286, 1.1.1.87), no gene assigned.
- 2_Oxobutanoate + Coenzyme_A + NAD+ -> CO2 + Nicotinamide adenine dinucleotide reduced + Propanoyl_CoA in the mitochondrion. 2 Oxobutanoate dehydrogenase, no gene assigned.

Genes: LYS2, LYS5, LYS4, LYS12, LYS9, LYS1

Subsystem: Threonine and Lysine Metabolism